One subsystem of BU (cumbof/muODE), a genome-scale metabolic model of an organism or community that the file does not name: 3 reactions and 2 genes.

1. L-phenylalanine ammonia-lyase (trans-cinnamate-forming), EC 4.3.1.23, 4.3.1.25
   L-Phenylalanine → NH3 + (E)-Cinnamate  (cytosol)
   Genes: CP102263_1_1303

2. trans-Cinnamate:CoA ligase (AMP-forming), EC 6.2.1.12
   ATP + CoA + (E)-Cinnamate → H+ + AMP + PPi + Cinnamoyl-CoA  (cytosol)
   Genes: CP102263_1_782

3. L-tyrosine ammonia-lyase (trans-p-hydroxycinnamate-forming), EC 4.3.1.23, 4.3.1.25
   L-Tyrosine → NH3 + 4-Coumarate  (cytosol)
   Genes: CP102263_1_1303

Subsystem: trans-cinnamoyl-CoA biosynthesis